A KEGG organism pathway
Organism: Pseudoalteromonas sp. PS1M3 (Prokaryotes > Bacteria > other Gammaproteobacteria > Pseudoalteromonas)
Projected from a reference pathway through KEGG orthologs, so not all of it need apply to this organism.
Only part of this genome's gene assignments is listed here.

[Reaction sequence 1]
Step 1: L-Aspartate => 4-Phospho-L-aspartate. ATP + L-Aspartate <=> ADP + 4-Phospho-L-aspartate (R00480, EC 2.7.2.4). Catalysed by aspartate kinase: lysC_1 (PS1M3_18190), lysC_2 (PS1M3_26700); bifunctional aspartokinase / homoserine dehydrogenase 1: thrA (PS1M3_06100).
Step 2: 4-Phospho-L-aspartate => L-Aspartate 4-semialdehyde. L-Aspartate 4-semialdehyde + Orthophosphate + NADP+ <=> 4-Phospho-L-aspartate + NADPH + H+ (R02291, EC 1.2.1.11). Catalysed by aspartate-semialdehyde dehydrogenase: asd-2 (PS1M3_09040), asd (PS1M3_38560).
Step 3: L-Aspartate 4-semialdehyde <=> L-Homoserine. L-Homoserine + NAD+ <=> L-Aspartate 4-semialdehyde + NADH + H+ (R01773, EC 1.1.1.3). Catalysed by bifunctional aspartokinase / homoserine dehydrogenase 1: thrA. Alternatively: L-Homoserine + NADP+ <=> L-Aspartate 4-semialdehyde + NADPH + H+ (R01775, EC 1.1.1.3). Catalysed by bifunctional aspartokinase / homoserine dehydrogenase 1: thrA.
Step 4: L-Homoserine => O-Phospho-L-homoserine. ATP + L-Homoserine <=> ADP + O-Phospho-L-homoserine (R01771, EC 2.7.1.39). Catalysed by homoserine kinase: thrB (PS1M3_06110).
Step 5: O-Phospho-L-homoserine => L-Threonine. O-Phospho-L-homoserine + H2O <=> L-Threonine + Orthophosphate (R01466, EC 4.2.3.1). Catalysed by threonine synthase: thrC (PS1M3_06120).

[Reaction sequence 2]
Step 1: Choline => Betaine aldehyde. Choline + Acceptor <=> Betaine aldehyde + Reduced acceptor (R01025, EC 1.1.99.1). Catalysed by choline dehydrogenase: betA (PS1M3_37370).
Step 2: Betaine aldehyde => Betaine. Betaine aldehyde + NAD+ + H2O <=> Betaine + NADH + 2 H+ (R02565, EC 1.2.1.8). Catalysed by betaine-aldehyde dehydrogenase: betB (PS1M3_37380). Alternatively: Betaine aldehyde + NADP+ + H2O <=> Betaine + NADPH + 2 H+ (R02566, EC 1.2.1.8). Catalysed by betaine-aldehyde dehydrogenase: betB.

[Reaction sequence 3 (genes listed for only part of it)]
Step 1: 3-Phospho-D-glycerate <=> 3-Phosphonooxypyruvate. 3-Phospho-D-glycerate + NAD+ <=> 3-Phosphonooxypyruvate + NADH + H+ (R01513, EC 1.1.1.95). Catalysed by D-3-phosphoglycerate dehydrogenase / 2-oxoglutarate reductase: serA (PS1M3_24350).
Step 2: 3-Phosphonooxypyruvate <=> O-Phospho-L-serine. O-Phospho-L-serine + 2-Oxoglutarate <=> 3-Phosphonooxypyruvate + L-Glutamate (R04173, EC 2.6.1.52). Catalysed by phosphoserine aminotransferase: serC (PS1M3_15130).
Step 3: O-Phospho-L-serine => L-Serine. Reaction R00582.

[Reaction sequence 4 (genes listed for only part of it)]
Step 1: Glycine + Lipoylprotein <=> [Protein]-S8-aminomethyldihydrolipoyllysine + CO2 (R03425, EC 1.4.4.2). Catalysed by glycine cleavage system P protein (glycine dehydrogenase): gcvP (PS1M3_05740).
Step 2: [Protein]-S8-aminomethyldihydrolipoyllysine + Tetrahydrofolate <=> Dihydrolipoylprotein + 5,10-Methylenetetrahydrofolate + Ammonia (R04125, EC 2.1.2.10). Catalysed by glycine cleavage system T protein (aminomethyltransferase): gcvT (PS1M3_05720).
Step 3: Dihydrolipoylprotein => Lipoylprotein. Reaction R03815.
Step 4: From the substrate of step 2: Glycine + Tetrahydrofolate => Ammonia + 5,10-Methylenetetrahydrofolate. Glycine + Tetrahydrofolate + NAD+ <=> 5,10-Methylenetetrahydrofolate + Ammonia + CO2 + NADH + H+ (R01221, EC 1.4.1.27). Catalysed by glycine cleavage system P protein (glycine dehydrogenase): gcvP; glycine cleavage system T protein (aminomethyltransferase): gcvT; glycine cleavage system H protein: gcvH (PS1M3_05730).

[Further reactions]
  Glycine <=> L-Serine. 5,10-Methylenetetrahydrofolate + Glycine + H2O <=> Tetrahydrofolate + L-Serine (R00945, EC 2.1.2.1). Catalysed by glycine hydroxymethyltransferase: glyA (PS1M3_06130).
  L-Serine => Pyruvate. L-Serine <=> Pyruvate + Ammonia (R00220, EC 4.3.1.19). Catalysed by threonine dehydratase: ilvA (PS1M3_02730).
  Glycine <=> L-2-Amino-3-oxobutanoic acid. Acetyl-CoA + Glycine <=> CoA + L-2-Amino-3-oxobutanoic acid (R00371, EC 2.3.1.29). Catalysed by glycine C-acetyltransferase: kbl (PS1M3_06510).
  L-Threonine => 2-Oxobutanoate. L-Threonine <=> 2-Oxobutanoate + Ammonia (R00996, EC 4.3.1.19). Catalysed by threonine dehydratase: ilvA.
  L-Threonine => L-2-Amino-3-oxobutanoic acid. L-Threonine + NAD+ <=> L-2-Amino-3-oxobutanoic acid + NADH + H+ (R01465, EC 1.1.1.103). Catalysed by threonine 3-dehydrogenase: tdh (PS1M3_06520).
  L-Serine <=> D-Serine (R00589, EC 5.1.1.10). Catalysed by amino-acid racemase: ygeA (PS1M3_07570).
  L-Serine => L-Tryptophan. L-Serine + Indoleglycerol phosphate <=> L-Tryptophan + D-Glyceraldehyde 3-phosphate + H2O (R02722, EC 4.2.1.20). Catalysed by tryptophan synthase alpha chain: trpA (PS1M3_13150).
  D-Glycerate <=> Hydroxypyruvate. D-Glycerate + NAD+ <=> Hydroxypyruvate + NADH + H+ (R01388, EC 1.1.1.81). Catalysed by glyoxylate/hydroxypyruvate reductase: ghrA (PS1M3_22630).
  D-Glycerate <=> Hydroxypyruvate. D-Glycerate + NADP+ <=> Hydroxypyruvate + NADPH + H+ (R01392, EC 1.1.1.79, 1.1.1.81). Catalysed by glyoxylate/hydroxypyruvate reductase: ghrA.
  2-Phospho-D-glycerate <=> 3-Phospho-D-glycerate (R01518, EC 5.4.2.12). Catalysed by 2,3-bisphosphoglycerate-independent phosphoglycerate mutase: gpmI (PS1M3_28770).

Name of this pathway: Glycine, serine and threonine metabolism - Pseudoalteromonas sp. PS1M3
KEGG pathway psps00260
Class: Metabolism > Amino acid metabolism

[Modules complete in this genome]
  Threonine biosynthesis, aspartate => homoserine => threonine (M00018)
  Betaine biosynthesis, choline => betaine (M00555)
